archaetidylserine and archaetidylethanolamine biosynthesis in Clostridiales bacterium
Subsystem of . (ModelSEED/MicrobiomeNotebooks), a genome-scale metabolic model of Clostridiales bacterium. It holds 4 reactions.
The model file names no subsystems; reactions are grouped by the subsystem or pathway that their identifiers have in BiGG, VMH, KEGG or MetaCyc, so a group may be only a fragment of its pathway.

reaction | equation | compartment | EC | gene rule | PMID
rxn44084_c0 | (2S)-2,3-bis{[(3R,7R,11R)-3,7,11,15-tetramethylhexadecyl]oxy}propyl phosphate + CTP → 5'-O-[({[(2S)-2,3-bis{[(3R,7R,11R)-3,7,11,15-tetramethylhexadecyl]oxy}propoxy]phosphinato}oxy)phosphinato]cytidine + PPi | cytosol | 2.7.7.67 | - | -
rxn41413_c0 | L-Serine + 5'-O-[({[(2S)-2,3-bis{[(3R,7R,11R)-3,7,11,15-tetramethylhexadecyl]oxy}propoxy]phosphinato}oxy)phosphinato]cytidine → CMP + H+ + (2S,8S,13R,17R,21R)-2-azaniumyl-13,17,21,25-tetramethyl-5-oxido-8-{[(3R,7R,11R)-3,7,11,15-tetramethylhexadecyl]oxy}-4,6,10-trioxa-5-phosphahexacosan-1-oate 5-oxide | cytosol | 2.7.8.38 | - | -
rxn45998_c0 | H+ + (2S,8S,13R,17R,21R)-2-azaniumyl-13,17,21,25-tetramethyl-5-oxido-8-{[(3R,7R,11R)-3,7,11,15-tetramethylhexadecyl]oxy}-4,6,10-trioxa-5-phosphahexacosan-1-oate 5-oxide → CO2 + 2,3-O-phytanyl-sn-glycero-1-phosphoethanolamine | cytosol | - | - | -
archaetidylserine decarboxylase | H+ + (2S,8S,12E,16E,20E)-2-azaniumyl-13,17,21,25-tetramethyl-5-oxido-8-{[(2E,6E,10E)-3,7,11,15-tetramethylhexadeca-2,6,10,14-tetraen-1-yl]oxy}-4,6,10-trioxa-5-phosphahexacosa-12,16,20,24-tetraen-1-oate 5-oxide → CO2 + 2,3-bis-O-geranylgeranyl-sn-glycero-1-phosphoethanolamine | cytosol | - | - | -